# De Novo Triacylglycerol Biosynthesis TG(19:0/i-21:0/i-21:0) (SMP0105336, PW106377)

Organism: Rattus norvegicus
Category: Metabolic

## Reactions
1. NADH + Dihydroxyacetone phosphate + Hydrogen Ion => NAD + Glycerol 3-phosphate; enzyme: Glycerol-3-phosphate dehydrogenase [NAD(+)], cytoplasmic (Gpd1l)
2. Nonadecanoyl-CoA + Glycerol 3-phosphate => Coenzyme A + LPA(19:0/0:0); enzyme: Glycerol-3-phosphate acyltransferase 2, mitochondrial (Gpat2)
3. Transport: LPA(19:0/0:0) [Mitochondrial Outer Membrane] => LPA(19:0/0:0) [Endoplasmic Reticulum Membrane]
4. Isoheneicosanoyl-CoA + LPA(19:0/0:0) => Coenzyme A + PA(19:0/i-21:0); enzyme: 1-acylglycerol-3-phosphate O-acyltransferase 1
5. Water + PA(19:0/i-21:0) => DG(19:0/i-21:0/0:0) + Phosphate; enzyme: Lipin 2
6. Isoheneicosanoyl-CoA + DG(19:0/i-21:0/0:0) => TG(19:0/i-21:0/i-21:0) + Coenzyme A; enzyme: Diacylglycerol O-acyltransferase (Dgat1)

## Linked pathways
Glycolysis via Dihydroxyacetone phosphate

## Proteins
Glycerol-3-phosphate dehydrogenase [NAD(+)] (Gpd1l, D3ZAP9); Glycerol-3-phosphate acyltransferase 2, mitochondrial (Gpat2, D3ZI76); 1-acylglycerol-3-phosphate O-acyltransferase 1; Lipin 2; Diacylglycerol O-acyltransferase 1 (Dgat1, Q9ERM3)

## Metabolites
Coenzyme A; DG(19:0/i-21:0/0:0); Dihydroxyacetone phosphate; Glycerol 3-phosphate; Hydrogen Ion; Isoheneicosanoyl-CoA; LPA(19:0/0:0); NAD; NADH; Nonadecanoyl-CoA; PA(19:0/i-21:0); Phosphate; TG(19:0/i-21:0/i-21:0); Water

## Summary
A triglyceride (TG, triacylglycerol, TAG, or triacylglyceride) is an ester derived from glycerol and three fatty acids. Triglycerides are the main constituents of body fat in humans and other animals, as well as vegetable fat. They are also present in the blood to enable the bidirectional transference of adipose fat and blood glucose from the liver, and are a major component of human skin oils (Wikipedia). De novo biosynthesis of triglycerides is also known as the phosphatidic acid pathway, and it is mainly associated with the liver and adipose tissue. All membrane-localized enzymes are coloured dark green in the image. First, dihydroxyacetone phosphate (or glycerone phosphate) from glycolysis is used by the cytosolic enzyme glycerol-3-phosphate dehydrogenase [NAD(+)] to synthesize sn-glycerol 3-phosphate. Second, the mitochondrial outer membrane enzyme glycerol-3-phosphate acyltransferase esterifies an acyl-group to the sn-1 position of sn-glycerol 3-phosphate to form 1-acyl-sn-glycerol 3-phosphate (lysophosphatidic acid or LPA). The next three steps are localized to the endoplasmic reticulum membrane. The enzyme 1-acyl-sn-glycerol-3-phosphate acyltransferase converts LPA into phosphatidic acid (1,2-diacyl-sn-glycerol 3-phosphate) by esterifying an acyl-group to the sn-2 position of the glycerol backbone. Next, magnesium-dependent phosphatidate phosphatase catalyzes the conversion of phosphatidic acid into diacylglycerol. Last, the enzyme diacylglycerol O-acyltransferase synthesizes triacylglycerol from diacylglycerol and a fatty acyl-CoA.